Lysine biosynthesis in Desulfurella acetivorans A63
Subsystem of KBase model GCF_000517565.1, a genome-scale metabolic model of Desulfurella acetivorans A63. It holds 6 reactions and 3 genes.
The model file names no subsystems; reactions are grouped by the subsystem or pathway that their identifiers have in BiGG, VMH, KEGG or MetaCyc, so a group may be only a fragment of its pathway.

1. LL-2,6-Diaminoheptanedioate 2-epimerase (rxn01974_c0), EC 5.1.1.7
   LL-2,6-Diaminopimelate <=> meso-2,6-Diaminopimelate  (cytosol)
   Genes: DESACE_RS00105
   KEGG R02735

2. UDP-N-acetylmuramoyl-L-alanyl-D-glutamate:(L)-meso-2,6-diaminoheptanedioate gamma-ligase (ADP-forming) (rxn02011_c0), EC 6.3.2.13
   ATP + meso-2,6-Diaminopimelate + UDP-N-acetylmuramoyl-L-alanyl-D-glutamate => ADP + Phosphate + H+ + UDP-N-acetylmuramoyl-L-alanyl-D-gamma-glutamyl-meso-2-6-diaminopimelate  (cytosol)
   Genes: DESACE_RS02940
   KEGG R02788

3. UDP-N-acetylmuramoyl-L-alanyl-D-glutamyl-meso-2,6-diaminoheptanedioate:D-alanyl-D-alanine ligase(ADP-forming) (rxn03164_c0), EC 6.3.2.10, 6.3.2.15
   ATP + Ala-Ala + UDP-N-acetylmuramoyl-L-alanyl-D-gamma-glutamyl-meso-2-6-diaminopimelate => ADP + Phosphate + H+ + UDP-N-acetylmuramoyl-L-alanyl-D-glutamyl-6-carboxy-L-lysyl-D-alanyl- D-alanine  (cytosol)
   KEGG R04617

4. meso-2,6-diaminoheptanedioate carboxy-lyase (L-lysine-forming) (rxn00313_c0), EC 4.1.1.20
   H+ + meso-2,6-Diaminopimelate => CO2 + L-Lysine  (cytosol)
   Genes: DESACE_RS00100
   KEGG R00451

5. rxn03012 (rxn03012_c0), EC 3.5.99.-
   L-2-Amino-6-oxopimelate => H2O + H+ + tetrahydrodipicolinate  (cytosol)
   KEGG R04336

6. 2,3,4,5-Tetrahydrodipicolinate:NADP+ oxidoreductase (rxn02929_c0), EC 1.3.1.26
   NADPH + H+ + Dihydrodipicolinate => NADP + tetrahydrodipicolinate  (cytosol)
   KEGG R04199

Genes: DESACE_RS00105, DESACE_RS02940, DESACE_RS00100